Gut microbiome atlas model msp_0482: Reactions with no subsystem (part 1 of 3)
Organism: Mitsuokella multacida (metagenomic species pangenome msp_0482)
465 reactions.

reaction | equation | compartment | EC | gene rule | PMID
Triphosphate phosphohydrolase | Phosphate + PPi => H2O + Triphosphate | cytosol | 3.6.1.25, 3.6.1.1 | - | -
ATP:polyphosphate phosphotransferase | ADP + H+ + Triphosphate => ATP + PPi | cytosol | 2.7.4.1 | - | -
adenylate kinase (Inorganic triphosphate) | AMP + H+ + Triphosphate <=> ADP + PPi | cytosol | 2.7.4.3 | - | -
Adenosine 3',5'-bisphosphate 3'(2')-phosphohydrolase | H2O + Adenosine 3-5-bisphosphate => Phosphate + AMP + H+ | cytosol | 3.1.3.7 | - | -
S-Adenosyl-L-homocysteine aminohydrolase | NH3 + S-Inosyl-L-homocysteine => H2O + S-Adenosyl-homocysteine + H+ | cytosol | 3.5.4.28 | - | -
S-Adenosyl-L-methionine:uroporphyrin-III C-methyltransferase | 2 S-Adenosyl-L-methionine + 2 H+ + Uroporphyrin III <=> 2 S-Adenosyl-homocysteine + Sirohydrochlorin | cytosol | 2.1.1.107 | - | -
S-adenosyl-L-methionine:cobalt-factor-II C20-methyltransferase | S-Adenosyl-L-methionine + Cobalt-precorrin 2 <=> S-Adenosyl-homocysteine + H+ + Cobalt-precorrin 3 | cytosol | 2.1.1.151 | - | -
precorrin-6Y C5,15-methyltransferase (decarboxylating) | 2 S-Adenosyl-L-methionine + Cobalt-precorrin 6B <=> CO2 + 2 S-Adenosyl-homocysteine + H+ + Cobalt-precorrin 8 | cytosol | 2.1.1.132 | - | -
uroporphyrinogen methyltransferase | 2 S-Adenosyl-L-methionine + UroporphyrinogenIII <=> 2 S-Adenosyl-homocysteine + 4 H+ + Sirohydrochlorin | cytosol | 2.1.1.107 | - | -
sirohydrochlorin ferrochelatase | Fe2+ + Sirohydrochlorin <=> 2 H+ + Siroheme | cytosol | - | - | -
Biomass_Bacteria | 54.613 H2O + 59.98 ATP + 0.001787 NAD + 4.5e-05 NADH + 0.000335 NADPH + 0.000112 NADP + 0.000168 CoA + 0.01128 NH3 + 0.000223 FAD + 0.000223 Pyridoxal phosphate + 0.000223 S-Adenosyl-L-methionine + 0.000279 Acetyl-CoA + 0.2557 L-Glutamate + 0.000223 Heme + 0.003008 Mn2+ + 0.5953 Glycine + 0.003008 Zn2+ + 0.4991 L-Alanine + 0.2091 GTP + 0.3334 L-Lysine + 0.2342 L-Aspartate + 0.000223 GSH + 0.00376 Sulfate + 0.2874 L-Arginine + 0.1298 CTP + 0.2557 L-Glutamine + 0.2097 L-Serine + 0.000223 TPP + 0.003008 Cu2+ + 0.1493 L-Methionine + 0.1401 UTP + 0.004512 Ca2+ + 0.05523 L-Tryptophan + 0.18 L-Phenylalanine + 0.134 L-Tyrosine + 3.1e-05 Malonyl-CoA + 9.8e-05 Succinyl-CoA + 0.08899 L-Cysteine + 0.000223 Tetrahydrofolate + 0.004512 Cl- + 0.4378 L-Leucine + 0.02481 dATP + 0.03327 Putrescine + 0.0921 L-Histidine + 0.000223 5-10-Methylenetetrahydrofolate + 0.2148 L-Proline + 0.2342 L-Asparagine + 0.003008 Co2+ + 0.4119 L-Valine + 0.2465 L-Threonine + 0.000223 10-Formyltetrahydrofolate + 0.000223 Chorismate + 0.000223 Riboflavin + 0.02561 dGTP + 0.007519 Mg + 0.006744 Spermidine + 0.2823 L-Isoleucine + 0.000223 5-Methyltetrahydrofolate + 0.02561 dCTP + 0.02481 TTP + 0.000223 Siroheme + 5.5e-05 Bactoprenyl diphosphate + 0.006767 Fe2+ + 0.006767 fe3 + 0.001345 two linked disacharide tripeptide murein units (uncrosslinked, middle of chain) + 0.000605 two disacharide linked murein units, tripeptide crosslinked tetrapeptide (A2pm->D-ala) (middle of chain) + 0.005381 two linked disacharide tetrapeptide murein units (uncrosslinked, middle of chain) + 0.005448 two disacharide linked murein units, tetrapeptide corsslinked tetrapeptide (A2pm->D-ala) (middle of chain) + 0.000673 three disacharide linked murein units (tetrapeptide crosslinked tetrapeptide (A2pm->D-ala) & tetrapeptide corsslinked tetrapeptide (A2pm->D-ala)) (middle of chain) => 59.81 ADP + 58.8062 Phosphate + 0.7498 PPi + 59.81 H+ + Biomass | cytosol | - | - | -
D-Mannitol-1-phosphate:NAD+ 5-oxidoreductase | NAD + D-mannitol-1-phosphate <=> NADH + H+ + D-fructose-6-phosphate | cytosol | 1.1.1.17 | - | -
Pyrophosphate:D-fructose-6-phosphate 1-phosphotransferase | PPi + D-fructose-6-phosphate => Phosphate + H+ + D-fructose-1,6-bisphosphate | cytosol | 2.7.1.90 | - | -
CTP:D-fructose-6-phosphate 1-phosphotransferase | CTP + D-fructose-6-phosphate => CDP + D-fructose-1,6-bisphosphate | cytosol | 2.7.1.11 | - | -
CTP:pyruvate O2-phosphotransferase | Phosphoenolpyruvate + CDP => Pyruvate + CTP | cytosol | 2.7.1.40 | - | -
Cystathionine L-homocysteine-lyase (deaminating) | H2O + Cystathionine <=> NH3 + Pyruvate + Homocysteine | cytosol | 4.4.1.8 | - | -
2-Acetolactate pyruvate-lyase (carboxylating) | TPP + ALCTT <=> Pyruvate + 2-Hydroxyethyl-ThPP | cytosol | 2.2.1.6 | - | -
rxn05938 | CoA + Pyruvate + Oxidizedferredoxin => CO2 + Acetyl-CoA + H+ + Reducedferredoxin | cytosol | 1.2.7.1 | - | -
Acetyl-CoA:citrate CoA-transferase | Acetyl-CoA + Citrate <=> Acetate + (3S)-Citryl-CoA | cytosol | 2.8.3.10 | - | -
O-Acetylhomoserine succinate-lyase (adding cysteine) | Selenocysteine + O-Acetylhomoserine <=> Acetate + H+ + Selenocystathionine | cytosol | 2.5.1.48 | - | -
Acetate:citrate-(pro-3S)-lyase(thiol-form) ligase (AMP-forming) | ATP + Acetate + H+ + Citrate (pro-3S)-lyase (thiol form) <=> PPi + AMP + Citrate (pro-3S)-lyase (acetyl form) | cytosol | 6.2.1.22 | - | -
Selenocystathionine Lysteine-lyase (deaminating) | H2O + Selenocystathionine <=> NH3 + 2-Oxobutyrate + Selenocysteine | cytosol | 4.4.1.1 | - | -
(S)-2-Aceto-2-hydroxybutanoate pyruvate-lyase (carboxylating) | 2-Oxobutyrate + 2-Hydroxyethyl-ThPP => TPP + 2-Aceto-2-hydroxybutanoate | cytosol | 2.2.1.6 | - | -
D-xylulose-5-phosphate:thiamin diphosphate | TPP + D-Xylulose5-phosphate <=> Glyceraldehyde3-phosphate + 2-(1,2-Dihydroxyethyl)-TPP | cytosol | 2.2.1.1, 2.2.1.3 | - | -
D-Sedoheptulose-7-phosphate:thiamin diphosphate | TPP + Sedoheptulose7-phosphate <=> ribose-5-phosphate + 2-(1,2-Dihydroxyethyl)-TPP | cytosol | 2.2.1.1 | - | -
2-oxobutanoate:ferredoxin 2-oxidoreductase (CoA-propionylating) | CoA + 2-Oxobutyrate + Oxidizedferredoxin <=> CO2 + H+ + Propionyl-CoA + Reducedferredoxin | cytosol | 1.2.7.1, 1.2.7.2 | - | -
Hydrogen-sulfide:ferredoxin oxidoreductase | 7 H+ + Sulfite + 3 Reducedferredoxin => 3 H2O + H2S + 3 Oxidizedferredoxin | cytosol | 1.8.7.1 | - | -
protein N6-(octanoyl)lysine:sulfur sulfurtransferase | 2 S-Adenosyl-L-methionine + 2 H2S + Protein N6-(octanoyl)lysine => 2 L-Methionine + 2 5'-Deoxyadenosine + Protein N6-(lipoyl)lysine | cytosol | 2.8.1.8 | - | -
Formate acetyltransferase-glycine | S-Adenosyl-L-methionine + Dihydroflavodoxin + [Formate C-acetyltransferase]-glycine <=> L-Methionine + 5'-Deoxyadenosine + Flavodoxin semiquinone + [Formate C-acetyltransferase]-glycin-2-yl radical | cytosol | 1.97.1.4 | - | -
Ferredoxin:NADP+ oxidoreductase | NADP + H+ + Reducedferredoxin <=> NADPH + Oxidizedferredoxin | cytosol | 1.18.1.2 | - | -
2-oxoglutarate synthase (rev) | CO2 + H+ + Succinyl-CoA + Reducedferredoxin <=> CoA + 2-Oxoglutarate + Oxidizedferredoxin | cytosol | 1.2.7.3 | - | -
dTDP-4-acetamido-4,6-dideoxy-D-glucose:2-oxoglutarate | CoA + 2-Oxoglutarate + H+ + dTDP-4-acetamido-4,6-dideoxy-D-glucose <=> Acetyl-CoA + L-Glutamate + dTDP-4-oxo-6-deoxy-D-glucose | cytosol | 2.6.1.33 | - | -
Acetyl-CoA:maltose O-acetyltransferase | Acetyl-CoA + Maltose => CoA + Acetyl-maltose | cytosol | 2.3.1.79 | - | -
Acyl-CoA:beta-D-galactoside 6-acetyltransferase | Acetyl-CoA + beta-D-Galactoside => CoA + 6-Acetyl-beta-D-galactoside | cytosol | 2.3.1.18 | - | -
Acetyl-CoA:carbon-dioxide ligase (ADP-forming) | Acetyl-CoA + Carboxybiotin-carboxyl-carrier protein => Malonyl-CoA + Holo-[carboxylase] | cytosol | 6.4.1.2 | - | -
biotin-carboxyl-carrier-protein:carbon-dioxide ligase (ADP-forming) | ATP + H2CO3 + Holo-[carboxylase] <=> ADP + Phosphate + H+ + Carboxybiotin-carboxyl-carrier protein | cytosol | 6.3.4.14 | - | -
D-glucose O-acetyltransferase | Acetyl-CoA + D-Glucose => CoA + 6-Acetyl-D-glucose | cytosol | 2.3.1.79 | - | -
Spermidine acetyltransferase (N8) | Acetyl-CoA + Spermidine => CoA + H+ + N8-Acetylspermidine | cytosol | 2.3.1.57 | - | -
Spermidine acetyltransferase (spermine) | 2 Acetyl-CoA + Spermine => 2 CoA + 2 H+ + N1,N12-Diacetylspermine | cytosol | 2.3.1.57 | - | -
acetyl-CoA:phosphinothricin N-acetyltransferase | Acetyl-CoA + Phosphinothricin <=> CoA + N-Acetylphinothricin | cytosol | 2.3.1.183 | - | -
10-Formyltetrahydrofolate:L-glutamate ligase (ADP-forming) | ATP + L-Glutamate + 10-Formyltetrahydrofolate => ADP + Phosphate + H+ + 10-Formyl-THF-L-glutamate | cytosol | 6.3.2.12, 6.3.2.17 | - | -
10-Formyltetrahydrofolyl L-glutamate:L-glutamate gamma-ligase | ATP + L-Glutamate + 10-Formyl-THF-L-glutamate => ADP + Phosphate + H+ + 10-Formyl-THF-polyglutamate | cytosol | 6.3.2.17 | - | -
Aromatic-amino-acid:2-oxoglutarate aminotransferase | L-Glutamate + Aromatic oxo acid => 2-Oxoglutarate + 3 H+ + Aromatic amino acid | cytosol | 2.6.1.57 | - | -
4-Hydroxy-L-glutamate:2-oxoglutarate aminotransferase | 2-Oxoglutarate + 4-Hydroxy-L-glutamate <=> L-Glutamate + 4-Hydroxy-2-oxoglutarate | cytosol | 2.6.1.23, 2.6.1.1 | - | -
Oxalosuccinate:NADP+ oxidoreductase (decarboxylating) | NADPH + CO2 + 2-Oxoglutarate => NADP + 2 H+ + Oxalosuccinate | cytosol | 1.1.1.42 | - | -
rxn11732 | NADH + 2-Oxoglutarate + H+ => NAD + 2-Hydroxyglutarate | cytosol | 1.1.1.95 | - | -
Hydrogen-sulfide:ferredoxin oxidoreductase | 3 H2O + Selenide + 6 Oxidizedferredoxin <=> 6 H+ + Selenite + 6 Reducedferredoxin | cytosol | 1.8.7.1 | - | -
AMP,sulfite:(acceptor) oxidoreductase | AMP + Cytochrome c3+ + Selenite => 2 H+ + Cytochrome c2+ + Adenylylselenate | cytosol | 1.8.99.2 | - | -
Ferrocytochrome-c:hydrogen-peroxide oxidoreductase | H2O2 + 2 H+ + 2 Cytochrome c2+ => 2 H2O + 2 Cytochrome c3+ | cytosol | 1.11.1.5 | - | -
AMP,sulfite:(acceptor) oxidoreductase | 2 Cytochrome c2+ + Adenylylselenate => AMP + 2 Cytochrome c3+ + Selenite | cytosol | 1.8.99.2 | - | -
Nitrite:(acceptor) oxidoreductase | 2 H+ + 2 Cytochrome c2+ + Nitrate => H2O + Nitrite + 2 Cytochrome c3+ | cytosol | 1.7.99.4 | - | -
ATP:adenylylsulfate 3'-phosphotransferase | ATP + Adenylylselenate <=> ADP + H+ + 3'-Phosphoadenylylselenate | cytosol | 2.7.1.25 | - | -
3-(indol-3-yl)pyruvate:ferredoxin oxidoreductase | CO2 + H+ + S-2-(Indol-3-yl)acetyl-CoA + Reducedferredoxin => CoA + Indolepyruvate + Oxidizedferredoxin | cytosol | 1.2.7.8 | - | -
Phosphoenolpyruvate:protein-L-histidine N-pros-phosphotransferase | Pyruvate + H+ + Protein N-pros-phosphohistidine => Phosphoenolpyruvate + Protein histidine | cytosol | 2.7.3.9 | - | -
UTP:pyruvate O2-phosphotransferase | UDP + Phosphoenolpyruvate => Pyruvate + UTP | cytosol | 2.7.1.40 | - | -
PDH2 | CoA + Pyruvate + FMN + H+ => CO2 + Acetyl-CoA + FMNH2 | cytosol | 1.2.7.1 | - | -
TMDSf | 5-10-Methylenetetrahydrofolate + dUMP + FMNH2 <=> FMN + Tetrahydrofolate + dTMP | cytosol | 2.1.1.45 | - | -
rxn90004 | Pyruvate + dCTP <=> Phosphoenolpyruvate + dCDP | cytosol | 2.7.1.40 | - | -
ITP:pyruvate O2-phosphotransferase | Phosphoenolpyruvate + IDP => Pyruvate + ITP | cytosol | 2.7.1.40 | - | -
rxn90005 | Pyruvate + TTP <=> Phosphoenolpyruvate + dTDP | cytosol | 2.7.1.40 | - | -
ITP:D-hexose 6-phosphotransferase | D-Glucose + ITP => D-glucose-6-phosphate + IDP | cytosol | 2.7.1.1 | - | -
D-Glucose-6-phosphate ketol-isomerase | D-glucose-6-phosphate <=> D-fructose-6-phosphate | cytosol | 5.3.1.9 | - | -
UTP:D-fructose-6-phosphate 1-phosphotransferase | UTP + D-fructose-6-phosphate => UDP + D-fructose-1,6-bisphosphate | cytosol | 2.7.1.11 | - | -
ITP:D-fructose-6-phosphate 1-phosphotransferase | ITP + D-fructose-6-phosphate => IDP + D-fructose-1,6-bisphosphate | cytosol | 2.7.1.11 | - | -
ITP:D-hexose 6-phosphotransferase | ITP + D-Hexose <=> IDP + D-Hexose 6-phosphate | cytosol | 2.7.1.1 | - | -
adentylate kinase (ITP) | AMP + ITP <=> ADP + IDP | cytosol | 2.7.4.3 | - | -
D-Mannose-6-phosphate ketol-isomerase | D-mannose-6-phosphate <=> D-fructose-6-phosphate | cytosol | 5.3.1.8 | - | -
ITP:D-hexose 6-phosphotransferase | ITP + D-Fructose => D-fructose-6-phosphate + IDP | cytosol | 2.7.1.1 | - | -
ITP:D-hexose 6-phosphotransferase | ITP + D-Mannose => IDP + D-mannose-6-phosphate | cytosol | 2.7.1.1 | - | -
ITP:Sedoheptulose 7-phosphate 1-phosphotransferase | ITP + Sedoheptulose7-phosphate => IDP + Sedoheptulose 1,7-bisphosphate | cytosol | 2.7.1.11 | - | -
ITP:D-hexose 6-phosphotransferase | ITP + GLUM => IDP + D-Glucosamine phosphate | cytosol | 2.7.1.1 | - | -
ITP:D-hexose 6-phosphotransferase | ITP + Sorbitol => IDP + Sorbitol 6-phosphate | cytosol | 2.7.1.1 | - | -
UTP:Sedoheptulose 7-phosphate 1-phosphotransferase | UTP + Sedoheptulose7-phosphate => UDP + Sedoheptulose 1,7-bisphosphate | cytosol | 2.7.1.11 | - | -
ribonucleoside-triphosphate reductase (UTP) (flavodoxin) | UTP + flavodoxin (reduced) <=> H2O + dUTP + flavodoxin (oxidized) | cytosol | - | - | -
flavodoxin reductase (NADPH) | NADPH + H+ + flavodoxin (oxidized) <=> NADP + flavodoxin (reduced) | cytosol | 1.18.1.2 | - | -
ribonucleoside-triphosphate reductase (ATP) (flavodoxin) | ATP + flavodoxin (reduced) <=> H2O + dATP + flavodoxin (oxidized) | cytosol | - | - | -
rxn90003 | H+ + dATP + 3-Phosphoglycerate <=> dADP + 1,3-Bisphospho-D-glycerate | cytosol | 2.7.2.3 | - | -
3-Phospho-D-glyceroyl phosphate phosphohydrolase | H2O + 1,3-Bisphospho-D-glycerate => Phosphate + 2 H+ + 3-Phosphoglycerate | cytosol | 3.6.1.7 | - | -
rxn90002 | H+ + 3-Phosphoglycerate + dGTP <=> 1,3-Bisphospho-D-glycerate + dGDP | cytosol | 2.7.2.3 | - | -
ribonucleoside-triphosphate reductase (CTP) (flavodoxin) | CTP + flavodoxin (reduced) <=> H2O + dCTP + flavodoxin (oxidized) | cytosol | - | - | -
UDP-N-acetylglucosamine diphosphorylase | UTP + N-Acetyl-D-glucosamine1-phosphate <=> PPi + UDP-N-acetyl-D-galactosamine | cytosol | 2.7.7.23 | - | -
UDP-N-acetyl-D-galactosamine pyrophosphohydrolase (periplasm) | H2O + UDP-N-acetyl-D-galactosamine => UMP + N-Acetyl-D-galactosamine 1-phosphate | cytosol | 3.6.1.45 | - | -
UDPMurAc(oyl-L-Ala-D-gamma-Glu-L-Lys-D-Ala-D-Ala):undecaprenyl- | Undecaprenylphosphate + UDP-N-acetylmuramoyl-L-alanyl-D-glutamyl-L-lysyl-D-alanyl-D-alanine <=> UMP + N-acetylmuramoyl-L-alanyl-D-glutamyl-L-lysyl-D-alanyl-D-alanine-diphosphoundecaprenol | cytosol | 2.7.8.13 | - | -
UDP-N-acetylglucosamine-N-acetylmuramyl-(pentapeptide)pyrophosphoryl-undecaprenol N-acetylglucosamine transferase | UDP-N-acetylglucosamine + N-acetylmuramoyl-L-alanyl-D-glutamyl-L-lysyl-D-alanyl-D-alanine-diphosphoundecaprenol <=> UDP + Undecaprenyl-diphospho-N-acetylmuramoyl-(N-acetylglucosamine)-L-alanyl-D-glutamyl-L-lysyl-D-alanyl-D-alanine | cytosol | 2.4.1.227 | - | -
Undecaprenyl-diphospho-N-acetylmuramoyl-(N-acetylglucosamine)- | ATP + NH3 + Undecaprenyl-diphospho-N-acetylmuramoyl-(N-acetylglucosamine)-L-alanyl-D-glutamyl-L-lysyl-D-alanyl-D-alanine => ADP + Phosphate + H+ + Undecaprenyl-diphospho-N-acetylmuramoyl-(N-acetylglucosamine)-L-alanyl-D-glutaminyl-L-lysyl-D-alanyl-D-alanine | cytosol | 6.3.1.2 | - | -
N-acetyl-D-galactosamine 1-phosphatase (periplasm) | H2O + N-Acetyl-D-galactosamine 1-phosphate => Phosphate + H+ + N-Acetyl-D-chondrosamine | cytosol | 3.1.3.10 | - | -
CTP:Sedoheptulose 7-phosphate 1-phosphotransferase | CTP + Sedoheptulose7-phosphate => CDP + Sedoheptulose 1,7-bisphosphate | cytosol | 2.7.1.11 | - | -
CDP-diacylglycerol synthetase (n-C12:0) | CTP + 1,2-didodecanoyl-sn-glycerol 3-phosphate <=> PPi + CDP-1,2-didodecanoylglycerol | cytosol | 2.7.7.41 | - | -
Phosphatidylserine syntase (n-C12:0) | L-Serine + CDP-1,2-didodecanoylglycerol => CMP + H+ + phosphatidylserine didodecanoyl | cytosol | 2.7.8.8 | - | -
Phosphatidylserine decarboxylase (n-C12:0) | 2 H+ + phosphatidylserine didodecanoyl <=> CO2 + phosphatidylethanolamine didodecanoyl | cytosol | 4.1.1.65 | - | -
Phospholipase A1 (phosphatidylethanolamine, n-C12:0) (periplasm) | H2O + phosphatidylethanolamine didodecanoyl => H+ + ddca + 2-Acyl-sn-glycero-3-phosphoethanolamine dodecanoyl | cytosol | 3.1.1.32 | - | -
fatty-acid-CoA ligase (dodecanoate transport via vectoral Co-A coupling) | ATP + CoA + H+ + ddca => PPi + AMP + Lauroyl-CoA | cytosol | 6.2.1.3 | - | -
CDP-diacylglycerol synthetase (n-C14:0) | CTP + 1,2-ditetradecanoyl-sn-glycerol 3-phosphate <=> PPi + CDP-1,2-ditetradecanoylglycerol | cytosol | 2.7.7.41 | - | -
Phosphatidylserine syntase (n-C14:0) | L-Serine + CDP-1,2-ditetradecanoylglycerol => CMP + H+ + phosphatidylserine ditetradecanoyl | cytosol | 2.7.8.8 | - | -
Phosphatidylserine decarboxylase (n-C14:0) | 2 H+ + phosphatidylserine ditetradecanoyl <=> CO2 + phosphatidylethanolamine ditetradecanoyl | cytosol | 4.1.1.65 | - | -
Phospholipase A1 (phosphatidylethanolamine, n-C14:0) (periplasm) | H2O + phosphatidylethanolamine ditetradecanoyl => H+ + Myristic acid + 2-Acyl-sn-glycero-3-phosphoethanolamine tetradecanoyl | cytosol | 3.1.1.32 | - | -
CDP-diacylglycerol synthetase (n-C14:1) | CTP + 1,2-ditetradec-7-enoyl-sn-glycerol 3-phosphate <=> PPi + CDP-1,2-ditetradec-7-enoylglycerol | cytosol | 2.7.7.41 | - | -
Phosphatidylserine syntase (n-C14:1) | L-Serine + CDP-1,2-ditetradec-7-enoylglycerol => CMP + H+ + phosphatidylserine ditetradec-7-enoyl | cytosol | 2.7.8.8 | - | -
Phosphatidylserine decarboxylase (n-C14:1) | 2 H+ + phosphatidylserine ditetradec-7-enoyl <=> CO2 + phosphatidylethanolamine ditetradec-7-enoyl | cytosol | 4.1.1.65 | - | -
Phospholipase A1 (phosphatidylethanolamine, n-C14:1) (periplasm) | H2O + phosphatidylethanolamine ditetradec-7-enoyl => H+ + tetradecenoate + 2-Acyl-sn-glycero-3-phosphoethanolamine tetradec-7-enoyl | cytosol | 3.1.1.32 | - | -
fatty-acid-CoA ligase (tetradecenoate transport via vectoral Co-A coupling) | ATP + CoA + H+ + tetradecenoate => PPi + AMP + Tetradecenoyl-CoA | cytosol | 6.2.1.3 | - | -
CDP-diacylglycerol synthetase (n-C16:0) | CTP + 1,2-dihexadecanoyl-sn-glycerol 3-phosphate <=> PPi + CDP-1,2-dihexadecanoylglycerol | cytosol | 2.7.7.41 | - | -
Phosphatidylserine syntase (n-C16:0) | L-Serine + CDP-1,2-dihexadecanoylglycerol => CMP + H+ + phosphatidylserine dihexadecanoyl | cytosol | 2.7.8.8 | - | -
Phosphatidylserine decarboxylase (n-C16:0) | 2 H+ + phosphatidylserine dihexadecanoyl <=> CO2 + phosphatidylethanolamine dihexadecanoyl | cytosol | 4.1.1.65 | - | -
Phospholipase A1 (phosphatidylethanolamine, n-C16:0) (periplasm) | H2O + phosphatidylethanolamine dihexadecanoyl => H+ + Palmitate + 2-Acyl-sn-glycero-3-phosphoethanolamine (n-C16:0) | cytosol | 3.1.1.32 | - | -
CDP-diacylglycerol synthetase (n-C16:1) | CTP + 1,2-dihexadec-9-enoyl-sn-glycerol 3-phosphate <=> PPi + CDP-1,2-dihexadec-9-enoylglycerol | cytosol | 2.7.7.41 | - | -
Phosphatidylserine syntase (n-C16:1) | L-Serine + CDP-1,2-dihexadec-9-enoylglycerol => CMP + H+ + phosphatidylserine dihexadec-9-enoyl | cytosol | 2.7.8.8 | - | -
Phosphatidylserine decarboxylase (n-C16:1) | 2 H+ + phosphatidylserine dihexadec-9-enoyl <=> CO2 + phosphatidylethanolamine dihexadec-9enoyl | cytosol | 4.1.1.65 | - | -
cyclopropane fatty acid synthase (Phosphatidylethanolamine, n-C16:0) | 2 S-Adenosyl-L-methionine + phosphatidylethanolamine dihexadec-9enoyl => 2 S-Adenosyl-homocysteine + 3 H+ + cyclopropane phosphatidylethanolamine dihexadec-9,10-cyclo-anoyl | cytosol | 2.1.1.79 | - | -
Phospholipase A1 (phosphatidylethanolamine, n-C16:1) (periplasm) | H2O + phosphatidylethanolamine dihexadec-9enoyl => H+ + hexadecenoate + 2-Acyl-sn-glycero-3-phosphoethanolamine hexadec-9-enoyl | cytosol | 3.1.1.32 | - | -
fatty-acid-CoA ligase (hexadecenoate transport via vectoral Co-A coupling) | ATP + CoA + H+ + hexadecenoate => PPi + AMP + Hexadecenoyl-CoA | cytosol | 6.2.1.3 | - | -
CDP-diacylglycerol synthetase (n-C18:0) | CTP + 1,2-dioctadecanoyl-sn-glycerol 3-phosphate <=> PPi + CDP-1,2-dioctadecanoylglycerol | cytosol | 2.7.7.41 | - | -
Phosphatidylserine syntase (n-C18:0) | L-Serine + CDP-1,2-dioctadecanoylglycerol => CMP + H+ + phosphatidylserine dioctadecanoyl | cytosol | 2.7.8.8 | - | -
Phosphatidylserine decarboxylase (n-C18:0) | 2 H+ + phosphatidylserine dioctadecanoyl <=> CO2 + phosphatidylethanolamine dioctadecanoyl | cytosol | 4.1.1.65 | - | -
Phospholipase A1 (phosphatidylethanolamine, n-C18:0) (periplasm) | H2O + phosphatidylethanolamine dioctadecanoyl => H+ + ocdca + 2-Acyl-sn-glycero-3-phosphoethanolamine (n-C18:0) | cytosol | 3.1.1.32 | - | -
fatty-acid-CoA ligase (octadecanoate transport via vectoral Co-A coupling) | ATP + CoA + H+ + ocdca => PPi + AMP + strcoa | cytosol | 6.2.1.3 | - | -
G3POA_BS | Glycerol-3-phosphate + 0.1 Palmitoyl-CoA + 0.03 strcoa + 0.03 Myristoyl-CoA + 0.07 fa11coa + 0.17 fa12coa + 0.01 fa1coa + 0.2 fa3coa + 0.34 fa4coa + 0.05 fa6coa <=> CoA + 0.01 1ag3p_BS | cytosol | 2.3.1.15 | - | -
glycerol-3-phosphate O-acyltransferase | Glycerol-3-phosphate + 0.1 Palmitoyl-CoA + 0.03 strcoa + 0.03 Myristoyl-CoA + 0.07 Iso-C17:0 CoA + 0.17 Anteiso-C17:0 CoA + 0.01 Iso-C14:0 CoA + 0.2 Iso-C15:0 CoA + 0.34 Anteiso-C15:0 CoA + 0.05 Iso-C16:0 CoA <=> CoA + 0.01 1ag3p_BS | cytosol | 2.3.1.15 | - | -
stearoyl-1-acylglycerol-3-phosphate O-acyltransferase | strcoa + 1-octadecanoyl-sn-glycerol 3-phosphate => CoA + 1,2-dioctadecanoyl-sn-glycerol 3-phosphate | cytosol | 2.3.1.51 | - | -
Phospholipase A1 (phosphatidate, n-C18:0) (periplasm) | H2O + 1,2-dioctadecanoyl-sn-glycerol 3-phosphate => H+ + ocdca + 2-octadecanoyl-sn-glycerol 3-phosphate | cytosol | 3.1.1.32 | - | -
CDP-diacylglycerol synthetase (n-C18:1) | CTP + 1,2-dioctadec-11-enoyl-sn-glycerol 3-phosphate <=> PPi + CDP-1,2-dioctadec-11-enoylglycerol | cytosol | 2.7.7.41 | - | -
Phosphatidylserine syntase (n-C18:1) | L-Serine + CDP-1,2-dioctadec-11-enoylglycerol => CMP + H+ + phosphatidylserine dioctadec-11-enoyl | cytosol | 2.7.8.8 | - | -
Phosphatidylserine decarboxylase (n-C18:1) | 2 H+ + phosphatidylserine dioctadec-11-enoyl <=> CO2 + phosphatidylethanolamine dioctadec-11-enoyl | cytosol | 4.1.1.65 | - | -
cyclopropane fatty acid synthase (Phosphatidylethanolamine, n-C18:0) | 2 S-Adenosyl-L-methionine + phosphatidylethanolamine dioctadec-11-enoyl => 2 S-Adenosyl-homocysteine + 3 H+ + cyclopropane phosphatidylethanolamine dioctadec-11,12-cyclo-anoyl | cytosol | 2.1.1.79 | - | -
Phospholipase A1 (phosphatidylethanolamine, n-C18:1) (periplasm) | H2O + phosphatidylethanolamine dioctadec-11-enoyl => H+ + octadecenoate + 2-Acyl-sn-glycero-3-phosphoethanolamine octadec-11-enoyl | cytosol | 3.1.1.32 | - | -
fatty-acid-CoA ligase (octadecenoate transport via vectoral Co-A coupling) | ATP + CoA + H+ + octadecenoate => PPi + AMP + Octadecenoyl-CoA | cytosol | 6.2.1.3 | - | -
phosphopantothenate-cysteine ligase | CTP + L-Cysteine + 4-phosphopantothenate => Phosphate + H+ + CDP + (R)-4'-Phosphopantothenoyl-L-cysteine | cytosol | 6.3.2.5 | - | -
isoheptadecanoyl-phosphatidate cytidylyltransferase | CTP + 1,2-diisoheptadecanoyl-sn-glycerol 3-phosphate <=> PPi + CDP-1,2-diisoheptadecanoylglycerol | cytosol | 2.7.7.41 | - | -
isoheptadecanoyl-CDPdiacylglycerol-serine O-phosphatidyltransferase | L-Serine + CDP-1,2-diisoheptadecanoylglycerol => CMP + H+ + Diisoheptadecanoylphosphatidylserine | cytosol | 2.7.8.8 | - | -
anteisoheptadecanoyl-phosphatidate cytidylyltransferase | CTP + 1,2-dianteisoheptadecanoyl-sn-glycerol 3-phosphate <=> PPi + CDP-1,2-dianteisoheptadecanoylglycerol | cytosol | 2.7.7.41 | - | -
anteisoheptadecanoyl-CDPdiacylglycerol-serine O-phosphatidyltransferase | L-Serine + CDP-1,2-dianteisoheptadecanoylglycerol => CMP + H+ + Dianteisoheptadecanoylphosphatidylserine | cytosol | 2.7.8.8 | - | -
isotetradecanoyl-phosphatidate cytidylyltransferase | CTP + 1,2-diisotetradecanoyl-sn-glycerol 3-phosphate <=> PPi + CDP-1,2-diisotetradecanoylglycerol | cytosol | 2.7.7.41 | - | -
isotetradecanoyl-CDPdiacylglycerol-serine O-phosphatidyltransferase | L-Serine + CDP-1,2-diisotetradecanoylglycerol => CMP + H+ + Diisotetradecanoylphosphatidylserine | cytosol | 2.7.8.8 | - | -
isopentadecanoyl-phosphatidate cytidylyltransferase | CTP + 1,2-diisopentadecanoyl-sn-glycerol 3-phosphate <=> PPi + CDP-1,2-diisopentadecanoylglycerol | cytosol | 2.7.7.41 | - | -
isopentadecanoyl-CDPdiacylglycerol-serine O-phosphatidyltransferase | L-Serine + CDP-1,2-diisopentadecanoylglycerol => CMP + H+ + Diisopentadecanoylphosphatidylserine | cytosol | 2.7.8.8 | - | -
anteisopentadecanoyl-phosphatidate cytidylyltransferase | CTP + 1,2-dianteisopentadecanoyl-sn-glycerol 3-phosphate <=> PPi + CDP-1,2-dianteisopentadecanoylglycerol | cytosol | 2.7.7.41 | - | -
anteisopentadecanoyl-CDPdiacylglycerol-serine O-phosphatidyltransferase | L-Serine + CDP-1,2-dianteisopentadecanoylglycerol => CMP + H+ + Dianteisopentadecanoylphosphatidylserine | cytosol | 2.7.8.8 | - | -
isohexadecanoyl-phosphatidate cytidylyltransferase | CTP + 1,2-diisohexadecanoyl-sn-glycerol 3-phosphate <=> PPi + CDP-1,2-diisohexadecanoylglycerol | cytosol | 2.7.7.41 | - | -
isohexadecanoyl-CDPdiacylglycerol-serine O-phosphatidyltransferase | L-Serine + CDP-1,2-diisohexadecanoylglycerol => CMP + H+ + Diisohexadecanoylphosphatidylserine | cytosol | 2.7.8.8 | - | -
ATP:D-fructose 6-phosphotransferase | ATP + D-Fructose => ADP + D-fructose-6-phosphate | cytosol | 2.7.1.1, 2.7.1.4 | - | -
trans-1,2-dihydrobenzene-1,2-diol:NADP+ oxidoreductase | NADP + trans-1,2-Dihydrobenzene-1,2-diol => NADPH + H+ + Catechol | cytosol | 1.3.1.20 | - | -
Glycerophosphodiester glycerophosphohydrolase | H2O + Glycerophosphodiester => Alcohol + Glycerol-3-phosphate | cytosol | 3.1.4.46 | - | -
thiol-containing-reductant:hydroperoxide oxidoreductase | H2O + Alcohol + R-S-S-R => 2 RSH + ROOH | cytosol | 1.11.1.15 | - | -
thiol-containing-reductant:hydroperoxide oxidoreductase | 2 RSH + ROOH <=> H2O + ROH + R-S-S-R | cytosol | 1.11.1.15 | - | -
glycerol-3-phosphate acyltransferase (C12:0) | Glycerol-3-phosphate + Dodecanoyl-ACP => ACP + 1-dodecanoyl-sn-glycerol 3-phosphate | cytosol | 2.3.1.15 | - | -